Metabolic pathways - Pseudomonas savastanoi pv. phaseolicola 1448A (part 2 of 9)
KEGG pathway psp01100
Organism: Pseudomonas savastanoi pv. phaseolicola 1448A (Prokaryotes > Bacteria > other Gammaproteobacteria > Pseudomonas)
Projected from a reference pathway through KEGG orthologs, so not all of it need apply to this organism.

Pentose phosphate pathway (Pentose phosphate cycle) (module M00004, complete in this genome)
(1) beta-D-Glucose 6-phosphate <=> D-Glucono-1,5-lactone 6-phosphate. beta-D-Glucose 6-phosphate + NADP+ <=> D-Glucono-1,5-lactone 6-phosphate + NADPH + H+ (R02736, EC 1.1.1.363, 1.1.1.49). Catalysed by glucose-6-phosphate 1-dehydrogenase: zwf1 (PSPPH_1188). Alternatively: beta-D-Glucose 6-phosphate + NAD+ <=> D-Glucono-1,5-lactone 6-phosphate + NADH + H+ (R10907, EC 1.1.1.363). Catalysed by glucose-6-phosphate 1-dehydrogenase: zwf1.
(2) D-Glucono-1,5-lactone 6-phosphate <=> 6-Phospho-D-gluconate. D-Glucono-1,5-lactone 6-phosphate + H2O <=> 6-Phospho-D-gluconate (R02035, EC 3.1.1.31). Catalysed by 6-phosphogluconolactonase: pgl (PSPPH_1189); 6-phosphogluconolactonase: PSPPH_2651, PSPPH_3572.
(3) 6-Phospho-D-gluconate <=> D-Ribulose 5-phosphate. 6-Phospho-D-gluconate + NADP+ <=> D-Ribulose 5-phosphate + CO2 + NADPH + H+ (R01528, EC 1.1.1.44). Catalysed by 6-phosphogluconate dehydrogenase: PSPPH_2251. Alternatively: 6-Phospho-D-gluconate + NAD+ <=> D-Ribulose 5-phosphate + CO2 + NADH + H+ (R10221, EC 1.1.1.343). Catalysed by 6-phosphogluconate dehydrogenase: PSPPH_2251.
(4) D-Ribulose 5-phosphate <=> D-Xylulose 5-phosphate (R01529, EC 5.1.3.1). Catalysed by ribulose-phosphate 3-epimerase: rpe (PSPPH_0647).
(5) From the product of step 3: D-Ribulose 5-phosphate <=> D-Ribose 5-phosphate. D-Ribose 5-phosphate <=> D-Ribulose 5-phosphate (R01056, EC 5.3.1.6). Catalysed by ribose 5-phosphate isomerase A: rpiA (PSPPH_4880).
(6) D-Ribose 5-phosphate + D-Xylulose 5-phosphate <=> Sedoheptulose 7-phosphate + D-Glyceraldehyde 3-phosphate. Sedoheptulose 7-phosphate + D-Glyceraldehyde 3-phosphate <=> D-Ribose 5-phosphate + D-Xylulose 5-phosphate (R01641, EC 2.2.1.1). Catalysed by transketolase: PSPPH_1255, PSPPH_1256, tkt (PSPPH_4821).
(7) Sedoheptulose 7-phosphate + D-Glyceraldehyde 3-phosphate <=> D-Erythrose 4-phosphate + D-Fructose 6-phosphate (R08575, EC 2.2.1.2). Catalysed by transaldolase: tal (PSPPH_1869).
(8) D-Erythrose 4-phosphate + D-Xylulose 5-phosphate <=> D-Fructose 6-phosphate + D-Glyceraldehyde 3-phosphate. D-Fructose 6-phosphate + D-Glyceraldehyde 3-phosphate <=> D-Erythrose 4-phosphate + D-Xylulose 5-phosphate (R01067, EC 2.2.1.1). Catalysed by transketolase: PSPPH_1255, PSPPH_1256, tkt.
(9) D-Fructose 6-phosphate <=> alpha-D-Glucose 6-phosphate. alpha-D-Glucose 6-phosphate <=> D-Fructose 6-phosphate (R13199, EC 5.3.1.9). Catalysed by glucose-6-phosphate isomerase: pgi (PSPPH_0852).
(10) alpha-D-Glucose 6-phosphate <=> beta-D-Glucose 6-phosphate (R02739, EC 5.1.3.15, 5.3.1.9). Catalysed by glucose-6-phosphate 1-epimerase: PSPPH_5126; glucose-6-phosphate isomerase: pgi.

Valine/isoleucine biosynthesis, pyruvate => valine / 2-oxobutanoate => isoleucine (module M00019, complete in this genome)
(1) Pyruvate <=> (S)-2-Acetolactate. (S)-2-Acetolactate + CO2 <=> 2 Pyruvate (R00226, EC 2.2.1.6). Catalysed by acetolactate synthase I/II/III large subunit: ilvB (PSPPH_0872); acetolactate synthase I/III small subunit: ilvN (PSPPH_0873).
(2) (S)-2-Acetolactate <=> 3-Hydroxy-3-methyl-2-oxobutanoic acid (R05071, EC 1.1.1.86). Catalysed by ketol-acid reductoisomerase: ilvC (PSPPH_0874).
(3) 3-Hydroxy-3-methyl-2-oxobutanoic acid => (R)-2,3-Dihydroxy-3-methylbutanoate. (R)-2,3-Dihydroxy-3-methylbutanoate + NADP+ <=> 3-Hydroxy-3-methyl-2-oxobutanoic acid + NADPH + H+ (R04440, EC 1.1.1.86). Catalysed by ketol-acid reductoisomerase: ilvC.
Alternative to steps 2-3: (S)-2-Acetolactate => (R)-2,3-Dihydroxy-3-methylbutanoate. (R)-2,3-Dihydroxy-3-methylbutanoate + NADP+ <=> (S)-2-Acetolactate + NADPH + H+ (R04439, EC 1.1.1.86). Catalysed by ketol-acid reductoisomerase: ilvC.
(4) (R)-2,3-Dihydroxy-3-methylbutanoate <=> 3-Methyl-2-oxobutanoic acid. (R)-2,3-Dihydroxy-3-methylbutanoate <=> 3-Methyl-2-oxobutanoic acid + H2O (R04441, EC 4.2.1.9). Catalysed by dihydroxy-acid dehydratase: ilvD (PSPPH_0460).
(5) 3-Methyl-2-oxobutanoic acid <=> L-Valine. L-Valine + 2-Oxoglutarate <=> 3-Methyl-2-oxobutanoic acid + L-Glutamate (R01214, EC 2.6.1.42). Catalysed by branched-chain amino acid aminotransferase: ilvE (PSPPH_1218).
(6) New starting compound: 2-Oxobutanoate <=> (S)-2-Aceto-2-hydroxybutanoate. Pyruvate + 2-Oxobutanoate <=> (S)-2-Aceto-2-hydroxybutanoate + CO2 (R08648, EC 2.2.1.6). Catalysed by acetolactate synthase I/II/III large subunit: ilvB; acetolactate synthase I/III small subunit: ilvN.
(7) (S)-2-Aceto-2-hydroxybutanoate <=> (R)-3-Hydroxy-3-methyl-2-oxopentanoate (R05069, EC 1.1.1.86). Catalysed by ketol-acid reductoisomerase: ilvC.
(8) (R)-3-Hydroxy-3-methyl-2-oxopentanoate => (R)-2,3-Dihydroxy-3-methylpentanoate. (R)-2,3-Dihydroxy-3-methylpentanoate + NADP+ <=> (R)-3-Hydroxy-3-methyl-2-oxopentanoate + NADPH + H+ (R05068, EC 1.1.1.86). Catalysed by ketol-acid reductoisomerase: ilvC.
(9) (R)-2,3-Dihydroxy-3-methylpentanoate <=> (S)-3-Methyl-2-oxopentanoic acid. (R)-2,3-Dihydroxy-3-methylpentanoate <=> (S)-3-Methyl-2-oxopentanoic acid + H2O (R05070, EC 4.2.1.9). Catalysed by dihydroxy-acid dehydratase: ilvD.
(10) (S)-3-Methyl-2-oxopentanoic acid <=> L-Isoleucine. L-Isoleucine + 2-Oxoglutarate <=> (S)-3-Methyl-2-oxopentanoic acid + L-Glutamate (R02199, EC 2.6.1.42). Catalysed by branched-chain amino acid aminotransferase: ilvE.

Heme biosynthesis, plants and bacteria, glutamate => heme (module M00121, complete in this genome)
(1) L-Glutamate <=> L-Glutamyl-tRNA(Glu). tRNA(Glu) + L-Glutamate + ATP <=> L-Glutamyl-tRNA(Glu) + Diphosphate + AMP (R05578, EC 6.1.1.17). Catalysed by glutamyl-tRNA synthetase: gltX (PSPPH_1942).
(2) L-Glutamyl-tRNA(Glu) <=> (S)-4-Amino-5-oxopentanoate. L-Glutamyl-tRNA(Glu) + NADPH + H+ <=> (S)-4-Amino-5-oxopentanoate + tRNA(Glu) + NADP+ (R04109, EC 1.2.1.70). Catalysed by glutamyl-tRNA reductase: hemA (PSPPH_0996).
(3) (S)-4-Amino-5-oxopentanoate <=> 5-Aminolevulinate. 5-Aminolevulinate <=> (S)-4-Amino-5-oxopentanoate (R02272, EC 5.4.3.8). Catalysed by glutamate-1-semialdehyde 2,1-aminomutase: PSPPH_2738, PSPPH_2771, hemL (PSPPH_4384).
(4) 5-Aminolevulinate <=> Porphobilinogen. 2 5-Aminolevulinate <=> Porphobilinogen + 2 H2O (R00036, EC 4.2.1.24). Catalysed by porphobilinogen synthase: hemB (PSPPH_0279).
(5) Porphobilinogen <=> Hydroxymethylbilane. 4 Porphobilinogen + H2O <=> Hydroxymethylbilane + 4 Ammonia (R00084, EC 2.5.1.61). Catalysed by hydroxymethylbilane synthase: hemC (PSPPH_0067).
(6) Hydroxymethylbilane <=> Uroporphyrinogen III. Hydroxymethylbilane <=> Uroporphyrinogen III + H2O (R03165, EC 4.2.1.75). Catalysed by uroporphyrinogen-III synthase: hemD (PSPPH_0066).
(7) Uroporphyrinogen III <=> Coproporphyrinogen III. Uroporphyrinogen III <=> Coproporphyrinogen III + 4 CO2 (R03197, EC 4.1.1.37). Catalysed by uroporphyrinogen decarboxylase: hemE (PSPPH_0404).
(8) Coproporphyrinogen III <=> Protoporphyrinogen IX. Coproporphyrinogen III + Oxygen <=> Protoporphyrinogen IX + 2 CO2 + 2 H2O (R03220, EC 1.3.3.3). Catalysed by coproporphyrinogen III oxidase: hemF (PSPPH_0026). Alternatively: Coproporphyrinogen III + 2 S-Adenosyl-L-methionine <=> Protoporphyrinogen IX + 2 CO2 + 2 L-Methionine + 2 5'-Deoxyadenosine (R06895, EC 1.3.98.3). Catalysed by oxygen-independent coproporphyrinogen III oxidase: hemN (PSPPH_3349).
(9) Protoporphyrinogen IX <=> Protoporphyrin. Protoporphyrinogen IX + 3 Acceptor <=> Protoporphyrin + 3 Reduced acceptor (R12605, EC 1.3.99.-). Catalysed by protoporphyrinogen IX oxidase: PSPPH_0683.
(10) Protoporphyrin <=> Heme. Protoporphyrin + Fe2+ <=> Heme + 2 H+ (R00310, EC 4.98.1.1). Catalysed by protoporphyrin/coproporphyrin ferrochelatase: hemH (PSPPH_1016).

Histidine biosynthesis, PRPP => histidine (module M00026, complete in this genome)
(1) 5-Phospho-alpha-D-ribose 1-diphosphate <=> 1-(5-Phospho-D-ribosyl)-ATP. 1-(5-Phospho-D-ribosyl)-ATP + Diphosphate <=> ATP + 5-Phospho-alpha-D-ribose 1-diphosphate (R01071, EC 2.4.2.17). Catalysed by ATP phosphoribosyltransferase: hisG (PSPPH_4138); ATP phosphoribosyltransferase regulatory subunit: PSPPH_0569.
(2) 1-(5-Phospho-D-ribosyl)-ATP <=> Phosphoribosyl-AMP. 1-(5-Phospho-D-ribosyl)-ATP + H2O <=> Phosphoribosyl-AMP + Diphosphate (R04035, EC 3.6.1.31). Catalysed by phosphoribosyl-ATP pyrophosphohydrolase: hisE (PSPPH_0368).
(3) Phosphoribosyl-AMP <=> 5-(5-Phospho-D-ribosylaminoformimino)-1-(5-phosphoribosyl)-imidazole-4-carboxamide. Phosphoribosyl-AMP + H2O <=> 5-(5-Phospho-D-ribosylaminoformimino)-1-(5-phosphoribosyl)-imidazole-4-carboxamide (R04037, EC 3.5.4.19). Catalysed by phosphoribosyl-AMP cyclohydrolase: hisI (PSPPH_0369).
(4) 5-(5-Phospho-D-ribosylaminoformimino)-1-(5-phosphoribosyl)-imidazole-4-carboxamide <=> N-(5'-Phospho-D-1'-ribulosylformimino)-5-amino-1-(5''-phospho-D-ribosyl)-4-imidazolecarboxamide (R04640, EC 5.3.1.16). Catalysed by phosphoribosylformimino-5-aminoimidazole carboxamide ribotide isomerase: hisA (PSPPH_4923).
(5) N-(5'-Phospho-D-1'-ribulosylformimino)-5-amino-1-(5''-phospho-D-ribosyl)-4-imidazolecarboxamide <=> D-erythro-1-(Imidazol-4-yl)glycerol 3-phosphate. N-(5'-Phospho-D-1'-ribulosylformimino)-5-amino-1-(5''-phospho-D-ribosyl)-4-imidazolecarboxamide + L-Glutamine <=> D-erythro-1-(Imidazol-4-yl)glycerol 3-phosphate + 1-(5'-Phosphoribosyl)-5-amino-4-imidazolecarboxamide + L-Glutamate (R04558, EC 4.3.2.10). Catalysed by imidazole glycerol-phosphate synthase subunit HisF: PSPPH_4922; imidazole glycerol-phosphate synthase subunit HisH: hisH (PSPPH_4925).
(6) D-erythro-1-(Imidazol-4-yl)glycerol 3-phosphate <=> 3-(Imidazol-4-yl)-2-oxopropyl phosphate. D-erythro-1-(Imidazol-4-yl)glycerol 3-phosphate <=> 3-(Imidazol-4-yl)-2-oxopropyl phosphate + H2O (R03457, EC 4.2.1.19). Catalysed by imidazoleglycerol-phosphate dehydratase: hisB (PSPPH_4926).
(7) 3-(Imidazol-4-yl)-2-oxopropyl phosphate <=> L-Histidinol phosphate. L-Histidinol phosphate + 2-Oxoglutarate <=> 3-(Imidazol-4-yl)-2-oxopropyl phosphate + L-Glutamate (R03243, EC 2.6.1.9). Catalysed by histidinol-phosphate aminotransferase: hisC (PSPPH_4136).
(8) L-Histidinol phosphate <=> L-Histidinol. L-Histidinol phosphate + H2O <=> L-Histidinol + Orthophosphate (R03013, EC 3.1.3.15). Catalysed by histidinol-phosphatase: PSPPH_1589, PSPPH_4876.
(9) L-Histidinol <=> L-Histidinal. L-Histidinol + NAD+ <=> L-Histidinal + NADH + H+ (R03012, EC 1.1.1.23). Catalysed by histidinol dehydrogenase: hisD (PSPPH_4137).
(10) L-Histidinal <=> L-Histidine. L-Histidinal + H2O + NAD+ <=> L-Histidine + NADH + H+ (R01163, EC 1.1.1.23). Catalysed by histidinol dehydrogenase: hisD.

Lysine biosynthesis, succinyl-DAP pathway, aspartate => lysine (module M00016, complete in this genome)
(1) L-Aspartate <=> 4-Phospho-L-aspartate. ATP + L-Aspartate <=> ADP + 4-Phospho-L-aspartate (R00480, EC 2.7.2.4). Catalysed by aspartate kinase: PSPPH_3511.
(2) 4-Phospho-L-aspartate <=> L-Aspartate 4-semialdehyde. L-Aspartate 4-semialdehyde + Orthophosphate + NADP+ <=> 4-Phospho-L-aspartate + NADPH + H+ (R02291, EC 1.2.1.11). Catalysed by aspartate-semialdehyde dehydrogenase: asd (PSPPH_1955).
(3) L-Aspartate 4-semialdehyde <=> (2S,4S)-4-Hydroxy-2,3,4,5-tetrahydrodipicolinate. L-Aspartate 4-semialdehyde + Pyruvate <=> (2S,4S)-4-Hydroxy-2,3,4,5-tetrahydrodipicolinate + H2O (R10147, EC 4.3.3.7). Catalysed by 4-hydroxy-tetrahydrodipicolinate synthase: dapA (PSPPH_1537), PSPPH_1611.
(4) (2S,4S)-4-Hydroxy-2,3,4,5-tetrahydrodipicolinate <=> 2,3,4,5-Tetrahydrodipicolinate. 2,3,4,5-Tetrahydrodipicolinate + NAD+ + H2O <=> (2S,4S)-4-Hydroxy-2,3,4,5-tetrahydrodipicolinate + NADH + H+ (R04198, EC 1.17.1.8). Catalysed by 4-hydroxy-tetrahydrodipicolinate reductase: dapB (PSPPH_4204). Alternatively: 2,3,4,5-Tetrahydrodipicolinate + NADP+ + H2O <=> (2S,4S)-4-Hydroxy-2,3,4,5-tetrahydrodipicolinate + NADPH + H+ (R04199, EC 1.17.1.8). Catalysed by 4-hydroxy-tetrahydrodipicolinate reductase: dapB.
(5) 2,3,4,5-Tetrahydrodipicolinate <=> N-Succinyl-2-L-amino-6-oxoheptanedioate. Succinyl-CoA + 2,3,4,5-Tetrahydrodipicolinate + H2O <=> CoA + N-Succinyl-2-L-amino-6-oxoheptanedioate (R04365, EC 2.3.1.117). Catalysed by 2,3,4,5-tetrahydropyridine-2,6-dicarboxylate N-succinyltransferase: PSPPH_3846.
(6) N-Succinyl-2-L-amino-6-oxoheptanedioate <=> N-Succinyl-LL-2,6-diaminoheptanedioate. N-Succinyl-LL-2,6-diaminoheptanedioate + 2-Oxoglutarate <=> N-Succinyl-2-L-amino-6-oxoheptanedioate + L-Glutamate (R04475, EC 2.6.1.17). Catalysed by acetylornithine/N-succinyldiaminopimelate aminotransferase: argD1 (PSPPH_2492); N-succinyldiaminopimelate aminotransferase: dapC (PSPPH_3843).
(7) N-Succinyl-LL-2,6-diaminoheptanedioate <=> LL-2,6-Diaminoheptanedioate. N-Succinyl-LL-2,6-diaminoheptanedioate + H2O <=> Succinate + LL-2,6-Diaminoheptanedioate (R02734, EC 3.5.1.18). Catalysed by succinyl-diaminopimelate desuccinylase: dapE (PSPPH_3850).
(8) LL-2,6-Diaminoheptanedioate <=> meso-2,6-Diaminoheptanedioate (R02735, EC 5.1.1.7). Catalysed by diaminopimelate epimerase: dapF (PSPPH_5007).
(9) meso-2,6-Diaminoheptanedioate <=> L-Lysine. meso-2,6-Diaminoheptanedioate <=> L-Lysine + CO2 (R00451, EC 4.1.1.20). Catalysed by diaminopimelate decarboxylase: lysA (PSPPH_5008).

Cobalamin biosynthesis, cobyrinate a,c-diamide => cobalamin (module M00122, complete in this genome)
(1) Cob(II)yrinate a,c diamide <=> Adenosyl cobyrinate a,c diamide. 2 ATP + 2 Cob(II)yrinate a,c diamide + [Reduced NADPH---hemoprotein reductase] <=> 2 Triphosphate + 2 Adenosyl cobyrinate a,c diamide + [Oxidized NADPH---hemoprotein reductase] (R12184, EC 2.5.1.17). Catalysed by cob(I)alamin adenosyltransferase: PSPPH_4096; cob(I)alamin adenosyltransferase: cobO (PSPPH_3702).
(2) Adenosyl cobyrinate a,c diamide <=> Adenosyl cobyrinate hexaamide. Adenosyl cobyrinate a,c diamide + 4 L-Glutamine + 4 ATP + 4 H2O <=> Adenosyl cobyrinate hexaamide + 4 L-Glutamate + 4 Orthophosphate + 4 ADP (R05225, EC 6.3.5.10). Catalysed by adenosylcobyric acid synthase: cobQ (PSPPH_3697).
(3) Adenosyl cobyrinate hexaamide <=> Adenosyl cobinamide. ATP + Adenosyl cobyrinate hexaamide + (R)-1-Aminopropan-2-ol <=> ADP + Orthophosphate + Adenosyl cobinamide (R07302, EC 6.3.1.10). Catalysed by cobalamin biosynthesis protein CobC: PSPPH_3698; adenosylcobinamide-phosphate synthase: cobD (PSPPH_3699).
(4) Adenosyl cobinamide <=> Adenosyl cobinamide phosphate. Adenosyl cobinamide + ATP <=> Adenosyl cobinamide phosphate + ADP (R05221, EC 2.7.1.156). Catalysed by adenosylcobinamide kinase / adenosylcobinamide-phosphate guanylyltransferase: cobP (PSPPH_3696). Alternatively: Adenosyl cobinamide + GTP <=> Adenosyl cobinamide phosphate + GDP (R06558, EC 2.7.1.156). Catalysed by adenosylcobinamide kinase / adenosylcobinamide-phosphate guanylyltransferase: cobP.
Alternative to steps 3-4: Adenosyl cobyrinate hexaamide <=> Adenosyl cobinamide phosphate. Adenosyl cobyrinate hexaamide + D-1-Aminopropan-2-ol O-phosphate + ATP <=> Adenosyl cobinamide phosphate + ADP + Orthophosphate (R06529, EC 6.3.1.10). Catalysed by cobalamin biosynthesis protein CobC: PSPPH_3698; adenosylcobinamide-phosphate synthase: cobD.
(5) Adenosyl cobinamide phosphate <=> Adenosine-GDP-cobinamide. Adenosyl cobinamide phosphate + GTP <=> Adenosine-GDP-cobinamide + Diphosphate (R05222, EC 2.7.7.62). Catalysed by adenosylcobinamide kinase / adenosylcobinamide-phosphate guanylyltransferase: cobP.
(6) New starting compound: Dimethylbenzimidazole <=> N1-(5-Phospho-alpha-D-ribosyl)-5,6-dimethylbenzimidazole. Nicotinate D-ribonucleotide + Dimethylbenzimidazole <=> Nicotinate + N1-(5-Phospho-alpha-D-ribosyl)-5,6-dimethylbenzimidazole + H+ (R04148, EC 2.4.2.21). Catalysed by nicotinate-nucleotide--dimethylbenzimidazole phosphoribosyltransferase: cobT (PSPPH_3695).
(7) N1-(5-Phospho-alpha-D-ribosyl)-5,6-dimethylbenzimidazole <=> alpha-Ribazole. N1-(5-Phospho-alpha-D-ribosyl)-5,6-dimethylbenzimidazole + H2O <=> alpha-Ribazole + Orthophosphate (R04594, EC 3.1.3.73). Catalysed by alpha-ribazole phosphatase: PSPPH_3694.
(8) Adenosine-GDP-cobinamide + alpha-Ribazole <=> Cobamide coenzyme. Cobamide coenzyme + GMP <=> Adenosine-GDP-cobinamide + alpha-Ribazole (R05223, EC 2.7.8.26). Catalysed by adenosylcobinamide-GDP ribazoletransferase: cobS (PSPPH_3693).

Pimeloyl-ACP biosynthesis, BioC-BioH pathway, malonyl-ACP => pimeloyl-ACP (module M00572, complete in this genome)
(1) Malonyl-[acyl-carrier protein] <=> Malonyl-[acp] methyl ester. S-Adenosyl-L-methionine + Malonyl-[acyl-carrier protein] <=> S-Adenosyl-L-homocysteine + Malonyl-[acp] methyl ester (R09543, EC 2.1.1.197). Catalysed by malonyl-CoA O-methyltransferase: bioC (PSPPH_4718).
(2) Malonyl-[acp] methyl ester <=> 3-Ketoglutaryl-[acp] methyl ester. Malonyl-[acp] methyl ester + Malonyl-[acyl-carrier protein] <=> 3-Ketoglutaryl-[acp] methyl ester + CO2 + Acyl-carrier protein (R10115, EC 2.3.1.179, 2.3.1.41). Catalysed by 3-oxoacyl-[acyl-carrier-protein] synthase I: PSPPH_0415, fabB; 3-oxoacyl-[acyl-carrier-protein] synthase II: PSPPH_0412, fabF, PSPPH_4547.
(3) 3-Ketoglutaryl-[acp] methyl ester <=> 3-Hydroxyglutaryl-[acp] methyl ester. 3-Ketoglutaryl-[acp] methyl ester + NADPH + H+ <=> 3-Hydroxyglutaryl-[acp] methyl ester + NADP+ (R10116, EC 1.1.1.100). Catalysed by 3-oxoacyl-[acyl-carrier protein] reductase: PSPPH_0413, fabG, PSPPH_1847, PSPPH_3931, PSPPH_4080, PSPPH_4651.
(4) 3-Hydroxyglutaryl-[acp] methyl ester <=> Enoylglutaryl-[acp] methyl ester. 3-Hydroxyglutaryl-[acp] methyl ester <=> Enoylglutaryl-[acp] methyl ester + H2O (R10117, EC 4.2.1.59). Catalysed by 3-hydroxyacyl-[acyl-carrier-protein] dehydratase: fabZ.
(5) Enoylglutaryl-[acp] methyl ester <=> Glutaryl-[acp] methyl ester. Enoylglutaryl-[acp] methyl ester + NADPH + H+ <=> Glutaryl-[acp] methyl ester + NADP+ (R10118, EC 1.3.1.10). Catalysed by enoyl-[acyl-carrier protein] reductase I: fabI.
(6) Glutaryl-[acp] methyl ester <=> 3-Ketopimeloyl-[acp] methyl ester. Glutaryl-[acp] methyl ester + Malonyl-[acyl-carrier protein] <=> 3-Ketopimeloyl-[acp] methyl ester + CO2 + Acyl-carrier protein (R10119, EC 2.3.1.179, 2.3.1.41). Catalysed by 3-oxoacyl-[acyl-carrier-protein] synthase I: PSPPH_0415, fabB; 3-oxoacyl-[acyl-carrier-protein] synthase II: PSPPH_0412, fabF, PSPPH_4547.
(7) 3-Ketopimeloyl-[acp] methyl ester <=> 3-Hydroxypimeloyl-[acp] methyl ester. 3-Ketopimeloyl-[acp] methyl ester + NADPH + H+ <=> 3-Hydroxypimeloyl-[acp] methyl ester + NADP+ (R10120, EC 1.1.1.100). Catalysed by 3-oxoacyl-[acyl-carrier protein] reductase: PSPPH_0413, fabG, PSPPH_1847, PSPPH_3931, PSPPH_4080, PSPPH_4651.
(8) 3-Hydroxypimeloyl-[acp] methyl ester <=> Enoylpimeloyl-[acp] methyl ester. 3-Hydroxypimeloyl-[acp] methyl ester <=> Enoylpimeloyl-[acp] methyl ester + H2O (R10121, EC 4.2.1.59). Catalysed by 3-hydroxyacyl-[acyl-carrier-protein] dehydratase: fabZ.
(9) Enoylpimeloyl-[acp] methyl ester <=> Pimeloyl-[acyl-carrier protein] methyl ester. Enoylpimeloyl-[acp] methyl ester + NADPH + H+ <=> Pimeloyl-[acyl-carrier protein] methyl ester + NADP+ (R10122, EC 1.3.1.10). Catalysed by enoyl-[acyl-carrier protein] reductase I: fabI.
(10) Pimeloyl-[acyl-carrier protein] methyl ester <=> Pimeloyl-[acyl-carrier protein]. Pimeloyl-[acyl-carrier protein] methyl ester + H2O <=> Pimeloyl-[acyl-carrier protein] + Methanol (R09725, EC 3.1.1.85). Catalysed by pimeloyl-[acyl-carrier protein] methyl ester esterase: bioH (PSPPH_4719).

Riboflavin biosynthesis, plants and bacteria, GTP => riboflavin/FMN/FAD (module M00125, complete in this genome)
(1) GTP <=> 2,5-Diamino-6-(5-phospho-D-ribosylamino)pyrimidin-4(3H)-one. GTP + 4 H2O <=> Formate + 2,5-Diamino-6-(5-phospho-D-ribosylamino)pyrimidin-4(3H)-one + 2 Orthophosphate (R00425, EC 3.5.4.25). Catalysed by GTP cyclohydrolase II: ribA (PSPPH_4501); 3,4-dihydroxy 2-butanone 4-phosphate synthase / GTP cyclohydrolase II: ribBA1 (PSPPH_2560), ribBA2 (PSPPH_4505).
(2) 2,5-Diamino-6-(5-phospho-D-ribosylamino)pyrimidin-4(3H)-one <=> 5-Amino-6-(5'-phosphoribosylamino)uracil. 2,5-Diamino-6-(5-phospho-D-ribosylamino)pyrimidin-4(3H)-one + H2O <=> 5-Amino-6-(5'-phosphoribosylamino)uracil + Ammonia (R03459, EC 3.5.4.26). Catalysed by diaminohydroxyphosphoribosylaminopyrimidine deaminase / 5-amino-6-(5-phosphoribosylamino)uracil reductase: ribD (PSPPH_4507).
(3) 5-Amino-6-(5'-phosphoribosylamino)uracil <=> 5-Amino-6-(5'-phospho-D-ribitylamino)uracil. 5-Amino-6-(5'-phospho-D-ribitylamino)uracil + NADP+ <=> 5-Amino-6-(5'-phosphoribosylamino)uracil + NADPH + H+ (R03458, EC 1.1.1.193). Catalysed by diaminohydroxyphosphoribosylaminopyrimidine deaminase / 5-amino-6-(5-phosphoribosylamino)uracil reductase: ribD.
(4) 5-Amino-6-(5'-phospho-D-ribitylamino)uracil <=> 5-Amino-6-(1-D-ribitylamino)uracil. 5-Amino-6-(5'-phospho-D-ribitylamino)uracil + H2O <=> 5-Amino-6-(1-D-ribitylamino)uracil + Orthophosphate (R07280, EC 3.1.3.104). Catalysed by FMN hydrolase / 5-amino-6-(5-phospho-D-ribitylamino)uracil phosphatase: PSPPH_5004.
(5) New starting compound: D-Ribulose 5-phosphate <=> L-3,4-Dihydroxybutan-2-one 4-phosphate. D-Ribulose 5-phosphate <=> L-3,4-Dihydroxybutan-2-one 4-phosphate + Formate (R07281, EC 4.1.99.12). Catalysed by 3,4-dihydroxy 2-butanone 4-phosphate synthase / GTP cyclohydrolase II: ribBA1, ribBA2.
(6) 5-Amino-6-(1-D-ribitylamino)uracil + L-3,4-Dihydroxybutan-2-one 4-phosphate <=> 6,7-Dimethyl-8-(D-ribityl)lumazine. 5-Amino-6-(1-D-ribitylamino)uracil + L-3,4-Dihydroxybutan-2-one 4-phosphate <=> 6,7-Dimethyl-8-(D-ribityl)lumazine + 2 H2O + Orthophosphate (R04457, EC 2.5.1.78). Catalysed by 6,7-dimethyl-8-ribityllumazine synthase: ribH (PSPPH_3514), PSPPH_4504.
(7) 6,7-Dimethyl-8-(D-ribityl)lumazine <=> Riboflavin. 2 6,7-Dimethyl-8-(D-ribityl)lumazine <=> Riboflavin + 5-Amino-6-(1-D-ribitylamino)uracil (R00066, EC 2.5.1.9). Catalysed by riboflavin synthase: ribE (PSPPH_4506).
(8) Riboflavin <=> FMN. ATP + Riboflavin <=> ADP + FMN (R00549, EC 2.7.1.26). Catalysed by riboflavin kinase / FMN adenylyltransferase: ribF (PSPPH_0720).
(9) FMN <=> FAD. ATP + FMN <=> Diphosphate + FAD (R00161, EC 2.7.7.2). Catalysed by riboflavin kinase / FMN adenylyltransferase: ribF.

Methionine salvage pathway (module M00034, complete in this genome)
(1) L-Methionine <=> S-Adenosyl-L-methionine. Orthophosphate + Diphosphate + S-Adenosyl-L-methionine <=> ATP + L-Methionine + H2O (R00177, EC 2.5.1.6). Catalysed by S-adenosylmethionine synthetase: metK (PSPPH_4823).
(2) S-Adenosyl-L-methionine <=> S-Adenosylmethioninamine. S-Adenosyl-L-methionine + H+ <=> S-Adenosylmethioninamine + CO2 (R00178, EC 4.1.1.50). Catalysed by S-adenosylmethionine decarboxylase: speD (PSPPH_0678).
(3) S-Adenosylmethioninamine <=> 5'-Methylthioadenosine. S-Adenosylmethioninamine + Putrescine <=> 5'-Methylthioadenosine + Spermidine (R01920, EC 2.5.1.16). Catalysed by spermidine synthase: speE (PSPPH_1824).
(4) 5'-Methylthioadenosine <=> 5-Methylthio-D-ribose. Reaction R01401. No gene is listed for this step.
(5) 5-Methylthio-D-ribose <=> S-Methyl-5-thio-D-ribose 1-phosphate. Reaction R04143. No gene is listed for this step.
Alternative to steps 4-5: 5'-Methylthioadenosine <=> S-Methyl-5-thio-D-ribose 1-phosphate. 5'-Methylthioadenosine + Orthophosphate <=> Adenine + S-Methyl-5-thio-D-ribose 1-phosphate (R01402, EC 2.4.2.28). Catalysed by purine-nucleoside/S-methyl-5'-thioadenosine phosphorylase / adenosine deaminase: PSPPH_0741.
(6) S-Methyl-5-thio-D-ribose 1-phosphate <=> S-Methyl-5-thio-D-ribulose 1-phosphate (R04420, EC 5.3.1.23). Catalysed by methylthioribose-1-phosphate isomerase: PSPPH_3668.
(7) S-Methyl-5-thio-D-ribulose 1-phosphate <=> 2,3-Diketo-5-methylthiopentyl-1-phosphate. S-Methyl-5-thio-D-ribulose 1-phosphate <=> 2,3-Diketo-5-methylthiopentyl-1-phosphate + H2O (R07392, EC 4.2.1.109). Catalysed by methylthioribulose-1-phosphate dehydratase: PSPPH_1814.
(8) 2,3-Diketo-5-methylthiopentyl-1-phosphate <=> 2-Hydroxy-3-keto-5-methylthiopentenyl-1-phosphate. Reaction R07393. No gene is listed for this step.
(9) 2-Hydroxy-3-keto-5-methylthiopentenyl-1-phosphate <=> 1,2-Dihydroxy-5-(methylthio)pent-1-en-3-one. Reaction R07394. No gene is listed for this step.
Alternative to steps 8-9: 2,3-Diketo-5-methylthiopentyl-1-phosphate <=> 1,2-Dihydroxy-5-(methylthio)pent-1-en-3-one. 2,3-Diketo-5-methylthiopentyl-1-phosphate + H2O <=> 1,2-Dihydroxy-5-(methylthio)pent-1-en-3-one + Orthophosphate (R07395, EC 3.1.3.77). Catalysed by enolase-phosphatase E1: PSPPH_1816.
(10) 1,2-Dihydroxy-5-(methylthio)pent-1-en-3-one <=> 4-Methylthio-2-oxobutanoic acid. 1,2-Dihydroxy-5-(methylthio)pent-1-en-3-one + Oxygen <=> 4-Methylthio-2-oxobutanoic acid + Formate (R07364, EC 1.13.11.54). Catalysed by 1,2-dihydroxy-3-keto-5-methylthiopentene dioxygenase: PSPPH_1815.
(11) 4-Methylthio-2-oxobutanoic acid <=> L-Methionine. 4-Methylthio-2-oxobutanoic acid + L-Glutamate <=> L-Methionine + 2-Oxoglutarate (R07396, EC 2.6.1.57). Catalysed by aromatic-amino-acid transaminase: aspC (PSPPH_1939), tyrB (PSPPH_4927).

Ubiquinone biosynthesis, prokaryotes, chorismate (+ polyprenyl-PP) => ubiquinol (module M00117, complete in this genome)
(1) Chorismate <=> 4-Hydroxybenzoate. 4-Hydroxybenzoate + Pyruvate <=> Chorismate (R01302, EC 4.1.3.40). Catalysed by chorismate lyase: PSPPH_5112.
(2) 4-Hydroxybenzoate + all-trans-Polyprenyl diphosphate <=> 4-Hydroxy-3-polyprenylbenzoate. all-trans-Polyprenyl diphosphate + 4-Hydroxybenzoate <=> 4-Hydroxy-3-polyprenylbenzoate + Diphosphate (R05000, EC 2.5.1.39). Catalysed by 4-hydroxybenzoate polyprenyltransferase: ubiA (PSPPH_5113).
(3) 4-Hydroxy-3-polyprenylbenzoate <=> 2-Polyprenylphenol. 2-Polyprenylphenol + CO2 <=> 4-Hydroxy-3-polyprenylbenzoate (R04985, EC 4.1.1.98). Catalysed by 4-hydroxy-3-polyprenylbenzoate decarboxylase: ubiD (PSPPH_0289); flavin prenyltransferase: PSPPH_4664.
(4) 2-Polyprenylphenol <=> 2-Polyprenyl-6-hydroxyphenol. 2-Polyprenylphenol + NADPH + H+ + Oxygen <=> 2-Polyprenyl-6-hydroxyphenol + NADP+ + H2O (R08768, EC 1.14.13.240). Catalysed by 2-polyprenylphenol 6-hydroxylase: PSPPH_0308.
(5) 2-Polyprenyl-6-hydroxyphenol <=> 2-Polyprenyl-6-methoxyphenol. 2-Polyprenyl-6-hydroxyphenol + S-Adenosyl-L-methionine <=> 2-Polyprenyl-6-methoxyphenol + S-Adenosyl-L-homocysteine (R08769, EC 2.1.1.222). Catalysed by 2-polyprenyl-6-hydroxyphenyl methylase / 3-demethylubiquinone-9 3-methyltransferase: ubiG (PSPPH_3670).
(6) 2-Polyprenyl-6-methoxyphenol <=> 2-Methoxy-6-all-trans-polyprenyl-1,4-benzoquinol. 2-Polyprenyl-6-methoxyphenol + Oxygen <=> 2-Methoxy-6-all-trans-polyprenyl-1,4-benzoquinol + H2O (R12658, EC 1.14.13.-). Catalysed by 2-octaprenyl-6-methoxyphenol hydroxylase: ubiH (PSPPH_0307).
(7) 2-Methoxy-6-all-trans-polyprenyl-1,4-benzoquinol <=> 5-Methoxy-2-methyl-3-(all-trans-polyprenyl)benzene-1,4-diol. S-Adenosyl-L-methionine + 2-Methoxy-6-all-trans-polyprenyl-1,4-benzoquinol <=> S-Adenosyl-L-homocysteine + 5-Methoxy-2-methyl-3-(all-trans-polyprenyl)benzene-1,4-diol (R09737, EC 2.1.1.201). Catalysed by demethylmenaquinone methyltransferase / 2-methoxy-6-polyprenyl-1,4-benzoquinol methylase: ubiE (PSPPH_0372).
(8) 5-Methoxy-2-methyl-3-(all-trans-polyprenyl)benzene-1,4-diol <=> 3-Demethylubiquinol. 5-Methoxy-2-methyl-3-(all-trans-polyprenyl)benzene-1,4-diol + Reduced acceptor + Oxygen <=> 3-Demethylubiquinol + Acceptor + H2O (R12067, EC 1.14.99.60). Catalysed by 3-demethoxyubiquinol 3-hydroxylase: PSPPH_0679.
(9) 3-Demethylubiquinol <=> Ubiquinol. S-Adenosyl-L-methionine + 3-Demethylubiquinol <=> S-Adenosyl-L-homocysteine + Ubiquinol (R12657, EC 2.1.1.64). Catalysed by 2-polyprenyl-6-hydroxyphenyl methylase / 3-demethylubiquinone-9 3-methyltransferase: ubiG.

Deoxyribonucleotide biosynthesis, ADP/GDP/CDP/UDP => dATP/dGTP/dCTP/dUTP (module M00053, complete in this genome)
(1) ADP <=> dADP. dADP + Thioredoxin disulfide + H2O <=> Thioredoxin + ADP (R02017, EC 1.17.4.1). Catalysed by ribonucleoside-diphosphate reductase alpha chain: nrdA (PSPPH_3738); ribonucleoside-diphosphate reductase beta chain: nrdB (PSPPH_3745).
(2) dADP <=> dATP. ATP + dADP <=> ADP + dATP (R01137, EC 2.7.4.6). Catalysed by nucleoside-diphosphate kinase: ndk (PSPPH_1316).
(3) New starting compound: GDP <=> dGDP. dGDP + Thioredoxin disulfide + H2O <=> GDP + Thioredoxin (R02019, EC 1.17.4.1). Catalysed by ribonucleoside-diphosphate reductase alpha chain: nrdA; ribonucleoside-diphosphate reductase beta chain: nrdB.
(4) dGDP <=> dGTP. ATP + dGDP <=> ADP + dGTP (R01857, EC 2.7.4.6). Catalysed by nucleoside-diphosphate kinase: ndk.
(5) New starting compound: CDP <=> dCDP. dCDP + Thioredoxin disulfide + H2O <=> Thioredoxin + CDP (R02024, EC 1.17.4.1). Catalysed by ribonucleoside-diphosphate reductase alpha chain: nrdA; ribonucleoside-diphosphate reductase beta chain: nrdB.
(6) dCDP <=> dCTP. ATP + dCDP <=> ADP + dCTP (R02326, EC 2.7.4.6). Catalysed by nucleoside-diphosphate kinase: ndk.
(7) New starting compound: UDP <=> dUDP. dUDP + Thioredoxin disulfide + H2O <=> Thioredoxin + UDP (R02018, EC 1.17.4.1). Catalysed by ribonucleoside-diphosphate reductase alpha chain: nrdA; ribonucleoside-diphosphate reductase beta chain: nrdB.
(8) dUDP <=> dUTP. ATP + dUDP <=> ADP + dUTP (R02331, EC 2.7.4.6). Catalysed by nucleoside-diphosphate kinase: ndk.

Gluconeogenesis, oxaloacetate => fructose-6P (module M00003, complete in this genome)
(1) Oxaloacetate <=> Phosphoenolpyruvate. ATP + Oxaloacetate <=> ADP + Phosphoenolpyruvate + CO2 (R00341, EC 4.1.1.49). Catalysed by phosphoenolpyruvate carboxykinase (ATP): pckA (PSPPH_5022).
(2) Phosphoenolpyruvate <=> 2-Phospho-D-glycerate. 2-Phospho-D-glycerate <=> Phosphoenolpyruvate + H2O (R00658, EC 4.2.1.11). Catalysed by enolase 1/2/3: eno (PSPPH_3820).
